One subsystem of SRR9205709.asm1 (Gibbons-Lab/2021_microbiome_course_data), a genome-scale metabolic model of an organism or community that the file does not name: 3 reactions and 3 genes.
The model file names no subsystems; reactions are grouped by the subsystem or pathway that their identifiers have in BiGG, VMH, KEGG or MetaCyc, so a group may be only a fragment of its pathway.

reaction | equation | compartment | EC | gene rule | PMID
L-aspartate oxidase | L-Aspartate + NAD+ -> 2 H+ + Iminoaspartate + NADH | cytosol | 1.4.1.21 | k141_30_57 or k141_90_99 | -
L-aspartate oxidase | L-Aspartate + NADP+ -> 2 H+ + Iminoaspartate + NADPH | cytosol | 1.4.1.21 | k141_30_57 or k141_90_99 | -
NAPRTase (rev) | H+ + Nicotinate + 5-Phospho-alpha-D-ribose 1-diphosphate <-> Nicotinate D-ribonucleotide + Diphosphate | cytosol | 2.4.2.11 | k141_118_10 | -

Subsystem: Nicotinate and nicotinamide metabolism